Vitamin B6 metabolism in Salmonella paratyphi B (strain ATCC BAA-1250 / SPB7)
Subsystem of Path2Models BMID000000142156, a genome-scale metabolic model of Salmonella paratyphi B (strain ATCC BAA-1250 / SPB7). It holds 18 reactions and 17 genes.
The model assigns no subsystems; reactions are grouped by the KEGG pathway of their KEGG reaction, so a group may be only a fragment of its pathway. Arrows are two-way because the pipeline did not curate directions.

reaction | equation | compartment | EC | gene rule | PMID
Pyridoxamine-5'-phosphate:oxygen oxidoreductase (deaminating) | H2O + pyridoxamine 5'-phosphate(1-) + dioxygen <=> NH4(+) + pyridoxal 5'-phosphate + hydrogen peroxide | intracellular | 1.4.3.5 | SPAB_01873 or MetaCyc_GH9O_1870_MONOMER | -
Pyridoxamine:oxygen oxidoreductase (deaminating) | H2O + dioxygen + pyridoxaminium(1+) <=> NH4(+) + hydrogen peroxide + pyridoxal | intracellular | 1.4.3.5 | SPAB_01873 | -
ATP:pyridoxal 5'-phosphotransferase | H(+) + pyridoxal 5'-phosphate + ADP <=> ATP + pyridoxal | intracellular | 2.7.1.35 | SPAB_00519 or SPAB_01871 or MetaCyc_GH9O_517_MONOMER | -
Pyridoxine:oxygen oxidoreductase (deaminating) | dioxygen + pyridoxine <=> hydrogen peroxide + pyridoxal | intracellular | 1.1.3.12, 1.4.3.5 | SPAB_01873 | -
Pyridoxine:NADP+ 4-oxidoreductase | H(+) + pyridoxal + NADPH <=> pyridoxine + NADP(+) | intracellular | 1.1.1.65 | SPAB_01873 | -
ATP:pyridoxine 5'-phosphotransferase | H(+) + pyridoxine 5'-phosphate(2-) + ADP <=> ATP + pyridoxine | intracellular | 2.7.1.-, 2.7.1.35 | SPAB_00519 or SPAB_01871 or MetaCyc_GH9O_517_MONOMER | -
pyridoxine-5'-phosphate phosphohydrolase | H2O + pyridoxine 5'-phosphate(2-) <=> pyridoxine + phosphate | intracellular | 3.1.3.74 | SPAB_00519 or SPAB_01871 | -
pyridoxal-5'-phosphate phosphohydrolase | pyridoxal + phosphate <=> pyridoxal 5'-phosphate + H2O | intracellular | 3.1.3.74 | SPAB_00519 or SPAB_01871 | -
Pyridoxine 5-phosphate:oxygen oxidoreductase | dioxygen + pyridoxine 5'-phosphate(2-) <=> pyridoxal 5'-phosphate + hydrogen peroxide | intracellular | 1.4.3.5 | SPAB_01873 or MetaCyc_GH9O_1870_MONOMER | -
ATP:pyridoxal 5'-phosphotransferase | H(+) + pyridoxamine 5'-phosphate(1-) + ADP <=> ATP + pyridoxaminium(1+) | intracellular | 2.7.1.35 | SPAB_00519 or SPAB_01871 or MetaCyc_GH9O_517_MONOMER or MetaCyc_GH9O_1868_MONOMER | -
pyridoxamine-5'-phosphate phosphohydrolase | H2O + pyridoxamine 5'-phosphate(1-) <=> pyridoxaminium(1+) + phosphate | intracellular | 3.1.3.74 | SPAB_00519 or SPAB_01871 | -
pyridoxine 5'-phosphate synthase | H(+) + 2 H2O + pyridoxine 5'-phosphate(2-) + phosphate <=> 3-ammonio-2-oxopropyl phosphate(1-) + 1-deoxy-D-xylulose 5-phosphate(2-) | intracellular | 2.6.99.2 | SPAB_00348 or MetaCyc_GH9O_346_MONOMER | -
R07406 | 2 H(+) + (2S)-2-amino-3-oxo-4-(phosphonatooxy)butanoate <=> 3-ammonio-2-oxopropyl phosphate(1-) + CO(2) | intracellular | 1.1.1.262 | - | -
O-Phospho-4-hydroxy-L-threonine phospho-lyase (adding water) | H2O + 4-(phosphonooxy)-L-threonine <=> 4-hydroxy-L-threonine + phosphate | intracellular | 4.2.3.1 | SPAB_00004 | -
NAD-dependent threonine 4-phosphate dehydrogenase | 2 H(+) + NADH(2-) + (2S)-2-amino-3-oxo-4-(phosphonatooxy)butanoate <=> 4-(phosphonooxy)-L-threonine + NAD(+) | intracellular | 1.1.1.262 | SPAB_00116 or SPAB_00202 | -
4-phospho-D-erythronate:NAD+ 2-oxidoreductase | H(+) + NADH(2-) + (R)-3-hydroxy-2-oxo-4-(phosphonatoooxy)butanoate <=> 4-O-phosphonato-D-erythronate(3-) + NAD(+) | intracellular | 1.1.1.290 | SPAB_00600 or MetaCyc_GH9O_598_MONOMER | -
D-erythrose 4-phosphate:NAD+ oxidoreductase | H2O + D-erythrose 4-phosphate(2-) + NAD(+) <=> 2 H(+) + NADH(2-) + 4-O-phosphonato-D-erythronate(3-) | intracellular | 1.2.1.72 | SPAB_03828 or MetaCyc_GH9O_3818_MONOMER | -
O-Phospho-4-hydroxy-L-threonine:2-oxoglutarate aminotransferase | 2-oxoglutarate + 4-(phosphonooxy)-L-threonine <=> (R)-3-hydroxy-2-oxo-4-(phosphonatoooxy)butanoate + L-glutamate | intracellular | 2.6.1.52 | SPAB_02539 or MetaCyc_GH9O_2536_MONOMER | -

Genes: SPAB_01873, MetaCyc_GH9O_1870_MONOMER, SPAB_00519, SPAB_01871, MetaCyc_GH9O_517_MONOMER, MetaCyc_GH9O_1868_MONOMER, SPAB_00004, SPAB_00116, SPAB_00202, SPAB_02539, MetaCyc_GH9O_2536_MONOMER, SPAB_00600, MetaCyc_GH9O_598_MONOMER, SPAB_03828, MetaCyc_GH9O_3818_MONOMER, SPAB_00348, MetaCyc_GH9O_346_MONOMER